One subsystem of 1946503.0 (lanl/friendlyNets), a genome-scale metabolic model of Faecalibacterium sp. UBA1360: 5 reactions and 3 genes.
The model file names no subsystems; reactions are grouped by the subsystem or pathway that their identifiers have in BiGG, VMH, KEGG or MetaCyc, so a group may be only a fragment of its pathway.

- Glycerophosphocholine + H2O => Choline + H+ + Glycerol-3-phosphate in the cytosol. sn-Glycero-3-phosphocholine glycerophosphohydrolase (EC 3.1.4.2, 3.1.4.46), encoded by WP_243089052.1 or WP_005943990.1.
- NADP + Glycerol-3-phosphate <=> Glycerone-phosphate + NADPH + H+ in the cytosol. sn-Glycerol-3-phosphate:NADP+ 2-oxidoreductase (EC 1.1.1.94), encoded by WP_118529030.1.
- NAD + Glycerol-3-phosphate <=> NADH + H+ + Glycerone-phosphate in the cytosol. sn-Glycerol-3-phosphate:NAD+ 2-oxidoreductase (EC 1.1.1.8, 1.1.1.94), encoded by WP_118529030.1.
- CMP + 2 H+ + Glycerol-3-phosphate => H2O + CDPglycerol in the cytosol. CDPglycerol phosphoglycerohydrolase (EC 3.6.1.16), no gene assigned.
- H2O + Glycerophosphoethanolamine => Aminoethanol + H+ + Glycerol-3-phosphate in the cytosol. sn-Glycero-3-phosphoethanolamine glycerophosphohydrolase (EC 3.1.4.2, 3.1.4.46), encoded by WP_243089052.1 or WP_005943990.1.

Genes: WP_118529030.1, WP_243089052.1, WP_005943990.1

Subsystem: Glycerophospholipid metabolism